One subsystem of lane122s000601_bin.2.o (franciscozorrilla/soil_auxo), a genome-scale metabolic model of an organism or community that the file does not name: 17 reactions and 11 genes.
The model file names no subsystems; reactions are grouped by the subsystem or pathway that their identifiers have in BiGG, VMH, KEGG or MetaCyc, so a group may be only a fragment of its pathway.

1. 3-methylbutanoic acid transport via diffusion (extracellular to periplasm)
   3-Methylbutanoic acid [extracellular space] ⇌ 3-Methylbutanoic acid [periplasm]
   Genes: k141_293446_flag_1_multi_4_0000_len_4476_2

2. 4-hydroxybenzaldehyde transport via diffusion (extracellular to periplasm)
   4-Hydroxybenzaldehyde [extracellular space] ⇌ 4-Hydroxybenzaldehyde [periplasm]
   Genes: k141_293446_flag_1_multi_4_0000_len_4476_2

3. Benzoate transport via diffusion (extracellular to periplasm)
   Benzoate [extracellular space] ⇌ Benzoate [periplasm]
   Genes: k141_293446_flag_1_multi_4_0000_len_4476_2

4. Chloramphenicol transport via TolC system
   Chloramphenicol [periplasm] + H+ [periplasm] → Chloramphenicol [extracellular space] + H+ [cytosol]
   Genes: k141_333357_flag_1_multi_3_0000_len_3028_2 and k141_382098_flag_1_multi_4_0000_len_3204_2 and k141_556316_flag_1_multi_4_0000_len_2840_2

5. Cromate transport via diffusion (extracellular to periplasm)
   Chromate [extracellular space] ⇌ Chromate [periplasm]
   Genes: k141_293446_flag_1_multi_4_0000_len_4476_2

6. Doxorubicin transport via TolC system
   Doxorubicin [periplasm] + H+ [periplasm] → Doxorubicin [extracellular space] + H+ [cytosol]
   Genes: k141_333357_flag_1_multi_3_0000_len_3028_2 and k141_382098_flag_1_multi_4_0000_len_3204_2 and k141_556316_flag_1_multi_4_0000_len_2840_2

7. Ferric-dicitrate transport via ton system (extracellular)
   Fe(III)dicitrate [extracellular space] + H+ [periplasm] → Fe(III)dicitrate [periplasm] + H+ [cytosol]
   Genes: (k141_464017_flag_1_multi_4_0000_len_6943_6 and k141_495338_flag_1_multi_3_0000_len_1811_4) or (k141_464017_flag_1_multi_4_0000_len_6943_6 and k141_604714_flag_1_multi_4_0000_len_4259_2)

8. Fe-enterobactin transport via ton system (extracellular)
   Fe-enterobactin [extracellular space] + H+ [periplasm] → Fe-enterobactin [periplasm] + H+ [cytosol]
   Genes: k141_464017_flag_1_multi_4_0000_len_6943_6 or (k141_464017_flag_1_multi_4_0000_len_6943_6 and k141_495338_flag_1_multi_3_0000_len_1811_2) or (k141_265454_flag_1_multi_5_0000_len_1905_1 and k141_464017_flag_1_multi_4_0000_len_6943_6 and k141_495338_flag_1_multi_3_0000_len_1811_4)

9. Fusidic acid transport via TolC system
   Fusidic acid [periplasm] + H+ [periplasm] → Fusidic acid [extracellular space] + H+ [cytosol]
   Genes: k141_333357_flag_1_multi_3_0000_len_3028_2 and k141_382098_flag_1_multi_4_0000_len_3204_2 and k141_556316_flag_1_multi_4_0000_len_2840_2

10. Guanine transport via diffusion (extracellular to periplasm)
   Guanine [extracellular space] ⇌ Guanine [periplasm]
   Genes: k141_293446_flag_1_multi_4_0000_len_4476_2

11. Maltohexaose transport via diffusion (extracellular to periplasm) irreversible
   Maltohexaose [extracellular space] → Maltohexaose [periplasm]

12. Oxalate:Formate antiporter (extracellular to periplasm)
   Oxalate [extracellular space] ⇌ Oxalate [periplasm]
   Genes: k141_293446_flag_1_multi_4_0000_len_4476_2

13. Pentanoate transport via diffusion (extracellular to periplasm)
   Pentanoate [extracellular space] ⇌ Pentanoate [periplasm]
   Genes: k141_293446_flag_1_multi_4_0000_len_4476_2

14. Salmochelin S4 Fe III transport via ton system extracellular
   H+ [periplasm] + Salmochelin-S4-Fe-III [extracellular space] → H+ [cytosol] + Salmochelin-S4-Fe-III [periplasm]
   Genes: (k141_249287_flag_1_multi_4_0000_len_4233_1 and k141_464017_flag_1_multi_4_0000_len_6943_6 and k141_495338_flag_1_multi_3_0000_len_1811_4) or (k141_265454_flag_1_multi_5_0000_len_1905_1 and k141_464017_flag_1_multi_4_0000_len_6943_6 and k141_495338_flag_1_multi_3_0000_len_1811_4) or (k141_464017_flag_1_multi_4_0000_len_6943_6 and k141_495338_flag_1_multi_3_0000_len_1811_4 and k141_528333_flag_1_multi_5_0000_len_4632_1)

15. Tetracycline transport via TolC system
   H+ [periplasm] + Tetracycline [periplasm] → H+ [cytosol] + Tetracycline [extracellular space]
   Genes: k141_333357_flag_1_multi_3_0000_len_3028_2 and k141_382098_flag_1_multi_4_0000_len_3204_2 and k141_556316_flag_1_multi_4_0000_len_2840_2

16. Novobiocin transport via diffusion (extracellular to periplasm)
   Novobiocin [extracellular space] ⇌ Novobiocin [periplasm]
   Genes: none (spontaneous)

17. Novobiocin transport via TolC system
   H+ [periplasm] + Novobiocin [periplasm] → H+ [cytosol] + Novobiocin [extracellular space]
   Genes: k141_333357_flag_1_multi_3_0000_len_3028_2 and k141_382098_flag_1_multi_4_0000_len_3204_2 and k141_556316_flag_1_multi_4_0000_len_2840_2

Genes: k141_293446_flag_1_multi_4_0000_len_4476_2, k141_333357_flag_1_multi_3_0000_len_3028_2, k141_382098_flag_1_multi_4_0000_len_3204_2, k141_556316_flag_1_multi_4_0000_len_2840_2, k141_464017_flag_1_multi_4_0000_len_6943_6, k141_495338_flag_1_multi_3_0000_len_1811_4, k141_604714_flag_1_multi_4_0000_len_4259_2, k141_495338_flag_1_multi_3_0000_len_1811_2, k141_265454_flag_1_multi_5_0000_len_1905_1, k141_249287_flag_1_multi_4_0000_len_4233_1, k141_528333_flag_1_multi_5_0000_len_4632_1

Subsystem: Transport, Outer Membrane